Fatty acid biosynthesis in Fusobacterium nucleatum subsp. nucleatum
Subsystem of 76856.6 (emmamglass/PATHGENN), a genome-scale metabolic model of Fusobacterium nucleatum subsp. nucleatum. It holds 34 reactions and 15 genes.
The model file names no subsystems; reactions are grouped by the subsystem or pathway that their identifiers have in BiGG, VMH, KEGG or MetaCyc, so a group may be only a fragment of its pathway.
Gene identifiers with a prefix, such as cdy:F3K33_18190, appear to be sequence matches in KEGG and can belong to other species.

reaction | equation | compartment | EC | gene rule | PMID
rxn37337_c: Acyl-Coenzyme A Ligase | Palmitate + ATP + CoA => Palmitoyl-CoA + PPi + AMP + H+ | cytosol | 6.2.1.3 | cdy:F3K33_18190 or eyy:EGYY_03190 or fnu:FN0867 or fnu:FN1122 or bgm:CAL15_20670 | -
rxn31257_c: (3R)-3-Hydroxypalmitoyl-[acyl-carrier-protein]:NADP+ oxidoreductase | NADP + R-3-hydroxypalmitoyl-acyl-carrierprotein- + 2 H+ <=> NADPH + 3-oxohexadecanoyl-acp | cytosol | 1.1.1.100, 2.3.1.85, 2.3.1.86 | pgm:PGRAT_01330 or asac:ATHSA_1478 or fnu:FN0494 | -
rxn31276_c: 3-oxoacyl-[acyl-carrier-protein] synthase | Myristoyl-ACP + Malonyl-acyl-carrierprotein- <=> CO2 + 3-oxohexadecanoyl-acp + ACP | cytosol | 2.3.1.179, 2.3.1.180, 2.3.1.41 | fnu:FN0151 | -
rxn30156_c: FabD | Malonyl-CoA + ACP + H+ <=> CoA + Malonyl-acyl-carrierprotein- | cytosol | 2.3.1.39, 2.3.1.85, 2.3.1.86 | fnu:FN0149 | -
rxn38482_c: 3-oxo-hexanoyl-[acyl-carrier protein] synthase | Butyryl-ACP + Malonyl-acyl-carrierprotein- <=> CO2 + 3-Oxohexanoyl-[acp] + ACP | cytosol | 2.3.1.179, 2.3.1.180, 2.3.1.41 | fnu:FN0151 | -
rxn38484_c: 3-Hydroxyhexanoyl-[Acyl-Carrier Protein] Reductase | D-3-Hydroxyhexanoyl-[acp] + NADP <=> 3-Oxohexanoyl-[acp] + NADPH | cytosol | 1.1.1.100, 2.3.1.85, 2.3.1.86 | pgm:PGRAT_01330 or asac:ATHSA_1478 or fnu:FN0494 | -
rxn38486_c: 3-oxo-decanoyl-[acyl-carrier protein] synthase | Octanoyl-ACP + Malonyl-acyl-carrierprotein- <=> CO2 + 3-oxodecanoyl-acp + ACP | cytosol | 2.3.1.179, 2.3.1.180, 2.3.1.41 | fnu:FN0151 | -
rxn31255_c: (3R)-3-Hydroxydecanoyl-[acyl-carrier-protein]:NADP+ oxidoreductase | (R)-3-Hydroxydecanoyl-[acyl-carrier protein] + NADP <=> 3-oxodecanoyl-acp + NADPH + H+ | cytosol | 1.1.1.100, 2.3.1.85, 2.3.1.86 | pgm:PGRAT_01330 or asac:ATHSA_1478 or fnu:FN0494 | -
rxn38490_c: Beta-Ketoacyl-Acp Synthetase | Dodecanoyl-ACP + Malonyl-acyl-carrierprotein- <=> CO2 + 3-oxotetradecanoyl-acp + ACP | cytosol | 2.3.1.179, 2.3.1.180, 2.3.1.41 | fnu:FN0151 | -
rxn38492_c: 3-Oxo-Meristoyl-[Acyl-Carrier Protein] Reductase | HMA + NADP <=> 3-oxotetradecanoyl-acp + NADPH | cytosol | 1.1.1.100, 2.3.1.85, 2.3.1.86 | pgm:PGRAT_01330 or asac:ATHSA_1478 or fnu:FN0494 | -
rxn38485_c: 3-oxo-octanoyl-[acyl-carrier protein] synthase | Hexanoyl-ACP + H+ + Malonyl-acyl-carrierprotein- <=> CO2 + 3-oxooctanoyl-acp + ACP | cytosol | 2.3.1.179, 2.3.1.180, 2.3.1.41 | fnu:FN0151 | -
rxn31256_c: (3R)-3-Hydroxyoctanoyl-[acyl-carrier-protein]:NADP+ oxidoreductase | (R)-3-Hydroxyoctanoyl-[acyl-carrier protein] + NADP <=> 3-oxooctanoyl-acp + NADPH + H+ | cytosol | 1.1.1.100, 2.3.1.85, 2.3.1.86 | pgm:PGRAT_01330 or asac:ATHSA_1478 or fnu:FN0494 | -
rxn37965_c: Acetoacetyl-[Acyl-Carrier Protein] Synthase | Acetyl-ACP + Malonyl-acyl-carrierprotein- <=> CO2 + Acetoacetyl-ACP + ACP | cytosol | 2.3.1.179, 2.3.1.180, 2.3.1.41 | fnu:FN0151 | -
rxn31254_c: (3R)-3-Hydroxybutanoyl-[acyl-carrier protein]:NADP+ oxidoreductase | (R)-3-Hydroxybutanoyl-[acyl-carrier protein] + NADP <=> Acetoacetyl-ACP + NADPH | cytosol | 1.1.1.100, 2.3.1.85, 2.3.1.86 | pgm:PGRAT_01330 or asac:ATHSA_1478 or fnu:FN0494 | -
rxn38487_c: 3-oxo-dodecanoyl-[acyl-carrier protein] synthase | Decanoyl-ACP + Malonyl-acyl-carrierprotein- <=> CO2 + 3-oxododecanoyl-acp + ACP | cytosol | 2.3.1.179, 2.3.1.180, 2.3.1.41 | fnu:FN0151 | -
rxn38489_c: 3-Oxo-Dodecanoyl-[Acyl-Carrier Protein] Reductase | D-3-Hydroxydodecanoyl-[acp] + NADP <=> 3-oxododecanoyl-acp + NADPH | cytosol | 1.1.1.100, 2.3.1.85, 2.3.1.86 | pgm:PGRAT_01330 or asac:ATHSA_1478 or fnu:FN0494 | -
rxn30096_c: 3-Oxoacyl-[Acyl-Carrier-Protein] Synthase Homolog | hexadecanoyl-acp + H+ + Malonyl-acyl-carrierprotein- <=> 3-Oxostearoyl-[acp] + CO2 + ACP | cytosol | 2.3.1.-, 2.3.1.179, 2.3.1.41 | fnu:FN0151 | -
rxn05349_c: acetyl-CoA:[acyl-carrier-protein] S-acetyltransferase | Acetyl-CoA + ACP => CoA + Acetyl-ACP | cytosol | 2.3.1.179, 2.3.1.180, 2.3.1.38 | - | -
rxn31323_c: Fatty-Acid Synthase | (R)-3-Hydroxyoctanoyl-[acyl-carrier protein] <=> (2E)-Octenoyl-[acp] + H2O | cytosol | 2.3.1.85, 2.3.1.86, 4.2.1.58 | fnu:FN0594 | -
rxn25746_c: Trans Oct-2-Enoyl-[Acp] Reductase | NAD + Octanoyl-ACP <=> NADH + H+ + (2E)-Octenoyl-[acp] | cytosol | 1.3.1.9, 2.3.1.86 | fnu:FN0174 | -
rxn31322_c: Fatty-Acid Synthase | D-3-Hydroxyhexanoyl-[acp] <=> (2E)-Hexenoyl-[acp] + H2O | cytosol | 2.3.1.85, 2.3.1.86, 4.2.1.58 | fnu:FN0594 | -
rxn25745_c: Trans Hex-2-Enoyl-[Acp]-Reductase | NAD + Hexanoyl-ACP <=> NADH + H+ + (2E)-Hexenoyl-[acp] | cytosol | 1.3.1.9, 2.3.1.86 | fnu:FN0174 | -
rxn31324_c: Fatty-Acid Synthase | (R)-3-Hydroxydecanoyl-[acyl-carrier protein] <=> (2E)-Decenoyl-[acp] + H2O + H+ | cytosol | 2.3.1.85, 2.3.1.86, 4.2.1.58 | fnu:FN0594 | -
rxn07455_c: decenoyl-[acyl-carrier-protein] delta2-trans-delta3-cis-isomerase | (2E)-Decenoyl-[acp] <=> cis-3-Decenoyl-[acyl-carrier protein] | cytosol | 5.3.3.14 | fmo:C4N19_04935 | -
rxn31272_c: 2enoyl-acp reductase (c10:0) | NAD + Decanoyl-ACP <=> NADH + 2 H+ + (2E)-Decenoyl-[acp] | cytosol | 1.3.1.9, 2.3.1.86 | fnu:FN0174 | -
rxn31321_c: Crotonoyl-[Acyl-Carrier-Protein] Hydratase | (R)-3-Hydroxybutanoyl-[acyl-carrier protein] <=> But-2-enoyl-[acyl-carrier protein] + H2O | cytosol | 4.2.1.58 | fnu:FN0594 | -
rxn31253_c: 2enoyl-acp reductase (c4:0) | NAD + Butyryl-ACP <=> NADH + 2 H+ + But-2-enoyl-[acyl-carrier protein] | cytosol | 1.3.1.9, 2.3.1.86 | fnu:FN0174 | -
rxn31325_c: Fatty-Acid Synthase | D-3-Hydroxydodecanoyl-[acp] <=> (2E)-Dodecenoyl-[acp] + H2O | cytosol | 2.3.1.85, 2.3.1.86, 4.2.1.58 | fnu:FN0594 | -
rxn25749_c: Trans Dodec-2-Enoyl-[Acp] Reductase | NAD + Dodecanoyl-ACP <=> NADH + 2 H+ + (2E)-Dodecenoyl-[acp] | cytosol | 1.3.1.9, 2.3.1.86 | fnu:FN0174 | -
rxn31326_c: Fatty-Acid Synthase | HMA <=> (2E)-Tetradecenoyl-[acp] + H2O | cytosol | 2.3.1.85, 2.3.1.86, 4.2.1.59 | fnu:FN0594 | -
rxn31275_c: C-acyltransferase(decarboxylating, oxoacyl- and enoyl-reducing) | NAD + Myristoyl-ACP <=> NADH + 2 H+ + (2E)-Tetradecenoyl-[acp] | cytosol | 1.3.1.9, 2.3.1.86 | fnu:FN0174 | -
rxn31327_c: Fatty-Acid Synthase | 2 H+ + R-3-hydroxypalmitoyl-acyl-carrierprotein- <=> (2E)-Hexadecenoyl-[acp] + H2O | cytosol | 2.3.1.85, 2.3.1.86, 4.2.1.61 | fnu:FN0594 | -
rxn31277_c: 2enoyl-acp reductase (c16:0) | NAD + hexadecanoyl-acp <=> NADH + H+ + (2E)-Hexadecenoyl-[acp] | cytosol | 1.3.1.9, 2.3.1.86 | fnu:FN0174 | -
rxn38011_c: ACCOACr | ATP + Acetyl-CoA + H2CO3 => ADP + Phosphate + H+ + Malonyl-CoA | cytosol | 6.4.1.2 | fnu:FN0409 or fnu:FN0408 | -